Nucleotide salvage pathway in Salmonella enterica subsp enterica serovar Newport str CVM 19449
Subsystem of AGORA2 Salmonella enterica subsp enterica serovar Newport str CVM 19449, a genome-scale metabolic model of Salmonella enterica subsp enterica serovar Newport str CVM 19449, version 2.01. It holds 4 reactions and 6 genes.

1. Adenine Phosphoribosyltransferase, EC 2.4.2.7, 2.4.2.8
   Adenine + 5-Phospho-alpha-D-ribose 1-diphosphate -> AMP + Diphosphate  (cytosol)
   Genes: WP_000127350.1 or SEEN449_RS35425

2. Guanine Phosphoribosyltransferase, EC 2.4.2.22, 2.4.2.7, 2.4.2.8
   Guanine + 5-Phospho-alpha-D-ribose 1-diphosphate -> GMP + Diphosphate  (cytosol)
   Genes: SEEN449_RS29945 or SEEN449_RS34615

3. Hypoxanthine Phosphoribosyltransferase (Hypoxanthine), EC 2.4.2.8
   Hypoxanthine + 5-Phospho-alpha-D-ribose 1-diphosphate -> IMP + Diphosphate  (cytosol)
   Genes: SEEN449_RS29945

4. uracil phosphoribosyltransferase, EC 2.4.2.9
   5-Phospho-alpha-D-ribose 1-diphosphate + uracil -> Diphosphate + UMP  (cytosol)
   Genes: unknown gene and (SEEN449_RS32065 or WP_000706208.1)